Path2Models BMID000000142649: Carbon fixation in photosynthetic organisms
Organism: Enterococcus faecalis (strain ATCC 47077 / OG1RF)
15 reactions and 14 genes.
The model assigns no subsystems; reactions are grouped by the KEGG pathway of their KEGG reaction, so a group may be only a fragment of its pathway. Arrows are two-way because the pipeline did not curate directions.

1. D-fructose-1,6-bisphosphate D-glyceraldehyde-3-phosphate-lyase (glycerone-phosphate-forming), EC 4.1.2.13
   D-fructofuranose 1,6-bisphosphate(4-) ⇌ D-glyceraldehyde 3-phosphate + glycerone phosphate  (intracellular)
   Genes: OG1RF_10945

2. D-glyceraldehyde-3-phosphate:NAD+ oxidoreductase (phosphorylating), EC 1.2.1.12, 1.2.1.13, 1.2.1.59
   H(+) + NADH(2-) + 3-phosphonato-D-glyceroyl phosphate(4-) ⇌ D-glyceraldehyde 3-phosphate + NAD(+) + phosphate  (intracellular)
   Genes: OG1RF_11246 or OG1RF_11626

3. D-glyceraldehyde-3-phosphate aldose-ketose-isomerase, EC 5.3.1.1
   glycerone phosphate ⇌ D-glyceraldehyde 3-phosphate  (intracellular)
   Genes: OG1RF_11624

4. Sedoheptulose-7-phosphate:D-glyceraldehyde-3-phosphate glycolaldehyde transferase, EC 2.2.1.1
   sedoheptulose 7-phosphate(2-) + D-glyceraldehyde 3-phosphate ⇌ D-xylulose 5-phosphate(2-) + D-ribose 5-phosphate  (intracellular)
   Genes: OG1RF_11300

5. D-ribose-5-phosphate aldose-ketose-isomerase, EC 5.3.1.20, 5.3.1.6
   D-ribulose 5-phosphate(2-) ⇌ D-ribose 5-phosphate  (intracellular)
   Genes: OG1RF_10143

6. D-Ribulose-5-phosphate 3-epimerase, EC 5.1.3.1
   D-xylulose 5-phosphate(2-) ⇌ D-ribulose 5-phosphate(2-)  (intracellular)
   Genes: OG1RF_12382

7. D-Fructose 6-phosphate:D-glyceraldehyde-3-phosphate glycolaldehyde transferase, EC 2.2.1.1
   D-xylulose 5-phosphate(2-) + D-erythrose 4-phosphate(2-) ⇌ D-glyceraldehyde 3-phosphate + beta-D-fructofuranose 6-phosphate(2-)  (intracellular)
   Genes: OG1RF_11300

8. D-glyceraldehyde-3-phosphate:NADP+ oxidoreductase (phosphorylating), EC 1.2.1.13, 1.2.1.59
   H(+) + 3-phosphonato-D-glyceroyl phosphate(4-) + NADPH ⇌ NADP(+) + D-glyceraldehyde 3-phosphate + phosphate  (intracellular)
   Genes: OG1RF_11246 or OG1RF_11626

9. D-Fructose-1,6-bisphosphate 1-phosphohydrolase, EC 3.1.3.11
   H2O + D-fructofuranose 1,6-bisphosphate(4-) ⇌ beta-D-fructofuranose 6-phosphate(2-) + phosphate  (intracellular)
   Genes: OG1RF_11220 or OG1RF_10778

10. (S)-malate:NAD+ oxidoreductase (decarboxylating), EC 1.1.1.38, 1.1.1.39, 1.1.1.40, 4.1.1.3
   NAD(+) + (S)-malate ⇌ NADH(2-) + CO(2) + pyruvate  (intracellular)
   Genes: OG1RF_10978 or OG1RF_12561

11. L-Alanine:2-oxoglutarate aminotransferase, EC 2.6.1.2
   pyruvate + L-glutamate ⇌ 2-oxoglutarate + L-alanine zwitterion  (intracellular)
   Genes: OG1RF_11085

12. L-Aspartate:2-oxoglutarate aminotransferase, EC 2.6.1.1
   oxaloacetate + L-glutamate ⇌ 2-oxoglutarate + L-aspartate(1-)  (intracellular)
   Genes: OG1RF_11085

13. ATP:pyruvate,phosphate phosphotransferase, EC 2.7.9.1
   pyruvate + ATP + phosphate ⇌ H(+) + diphosphate(3-) + AMP + phosphoenolpyruvate  (intracellular)
   Genes: OG1RF_10757

14. Sedoheptulose 1,7-bisphosphate D-glyceraldehyde-3-phosphate-lyase, EC 4.1.2.-, 4.1.2.13
   D-erythrose 4-phosphate(2-) + glycerone phosphate ⇌ sedoheptulose 1,7-bisphosphate(4-)  (intracellular)
   Genes: OG1RF_10945

15. ATP:3-phospho-D-glycerate 1-phosphotransferase, EC 2.7.2.3
   3-phosphonato-D-glyceroyl phosphate(4-) + ADP ⇌ 3-phospho-D-glycerate + ATP  (intracellular)
   Genes: OG1RF_11625